BiGGr 562_63049: Transport (part 2 of 2)
Organism: Escherichia coli (genome 562.63049)
132 reactions and 102 genes.
The model file names no subsystems; reactions are grouped by the subsystem or pathway that their identifiers have in BiGG, VMH, KEGG or MetaCyc, so a group may be only a fragment of its pathway.

73. Phosphatidylglycerophosphate transport via ABC system (n-C16:1, periplasm) (__Ecoli_panGEMs__PGP161abcpp)
   ATP(4-) [cytosol] + H2O [cytosol] + Phosphatidylglycerophosphate (dihexadec-9-enoyl, n-C16:1) [cytosol] => ADP(3-) [cytosol] + hydron [cytosol] + Phosphatidylglycerophosphate (dihexadec-9-enoyl, n-C16:1) [periplasm] + phosphate [cytosol]
   Genes: FCEPGJIK_03568

74. Phosphatidylglycerophosphate transport via ABC system (n-C18:1, periplasm) (__Ecoli_panGEMs__PGP181abcpp)
   ATP(4-) [cytosol] + H2O [cytosol] + Phosphatidylglycerophosphate (dioctadec-11-enoyl, n-C18:1) [cytosol] => ADP(3-) [cytosol] + hydron [cytosol] + Phosphatidylglycerophosphate (dioctadec-11-enoyl, n-C18:1) [periplasm] + phosphate [cytosol]
   Genes: FCEPGJIK_03568

75. Phosphatidate transport via ABC system (n-C12:0, periplasm) (__Ecoli_panGEMs__PA120abcpp)
   ATP(4-) [cytosol] + H2O [cytosol] + 1,2-didodecanoyl-sn-glycerol 3-phosphate [cytosol] => ADP(3-) [cytosol] + hydron [cytosol] + 1,2-didodecanoyl-sn-glycerol 3-phosphate [periplasm] + phosphate [cytosol]
   Genes: FCEPGJIK_03568

76. Phosphatidate transport via ABC system (n-C18:1, periplasm) (__Ecoli_panGEMs__PA181abcpp)
   ATP(4-) [cytosol] + H2O [cytosol] + 1,2-dioctadec-11-enoyl-sn-glycerol 3-phosphate [cytosol] => ADP(3-) [cytosol] + hydron [cytosol] + 1,2-dioctadec-11-enoyl-sn-glycerol 3-phosphate [periplasm] + phosphate [cytosol]
   Genes: FCEPGJIK_03568

77. 2-Acyl-sn-glycero-3-phosphoglycerol (n-C14:0) transporter via facilitated diffusion (periplasm) (__Ecoli_panGEMs__2AGPG140tipp)
   2-Acyl-sn-glycero-3-phosphoglycerol (n-C14:0) [periplasm] => 2-Acyl-sn-glycero-3-phosphoglycerol (n-C14:0) [cytosol]
   Genes: FCEPGJIK_02805

78. 2-Acyl-sn-glycero-3-phosphoglycerol (n-C16:0) transporter via facilitated diffusion (periplasm) (__Ecoli_panGEMs__2AGPG160tipp)
   2-Acyl-sn-glycero-3-phosphoglycerol (n-C16:0) [periplasm] => 2-Acyl-sn-glycero-3-phosphoglycerol (n-C16:0) [cytosol]
   Genes: FCEPGJIK_02805

79. Phosphatidylglycerol transport via ABC system (n-C16:0, periplasm) (__Ecoli_panGEMs__PG160abcpp)
   ATP(4-) [cytosol] + H2O [cytosol] + Phosphatidylglycerol (dihexadecanoyl, n-C16:0) [cytosol] => ADP(3-) [cytosol] + hydron [cytosol] + Phosphatidylglycerol (dihexadecanoyl, n-C16:0) [periplasm] + phosphate [cytosol]
   Genes: FCEPGJIK_03568

80. Phosphatidylglycerophosphate transport via ABC system (n-C14:0, periplasm) (__Ecoli_panGEMs__PGP140abcpp)
   ATP(4-) [cytosol] + H2O [cytosol] + Phosphatidylglycerophosphate (ditetradecanoyl, n-C14:0) [cytosol] => ADP(3-) [cytosol] + hydron [cytosol] + Phosphatidylglycerophosphate (ditetradecanoyl, n-C14:0) [periplasm] + phosphate [cytosol]
   Genes: FCEPGJIK_03568

81. Maltohexaose transport via diffusion (extracellular to periplasm) irreversible (__Ecoli_panGEMs__MALTHXtexi)
   Maltohexaose [extracellular space] => Maltohexaose [periplasm]
   Genes: FCEPGJIK_01429

82. Maltohexaose transport via ABC system (periplasm) (__Ecoli_panGEMs__MALTHXabcpp)
   ATP(4-) [cytosol] + H2O [cytosol] + Maltohexaose [periplasm] => ADP(3-) [cytosol] + hydron [cytosol] + Maltohexaose [cytosol] + phosphate [cytosol]
   Genes: FCEPGJIK_01431 and FCEPGJIK_01433 and FCEPGJIK_01432 and FCEPGJIK_01430

83. 2,3-diaminopropionate transport via diffusion (__Ecoli_panGEMs__23DAPPAtex)
   2,3-diaminopropionate [extracellular space] <=> 2,3-diaminopropionate [periplasm]
   Genes: FCEPGJIK_00828 or FCEPGJIK_03583 or FCEPGJIK_03980 or FCEPGJIK_03448

84. Murein polymerizing transglycosylase (__Ecoli_panGEMs__MPTG)
   2 undecaprenyldiphospho-N-acetyl-(N-acetylglucosaminyl)muramoyl-L-alanyl-D-gamma-glutamyl-meso-2,6-diaminopimeloyl-D-alanyl-D-alanine(4-) [cytosol] => 2 hydron [cytosol] + Two linked disacharide pentapeptide murein units (uncrosslinked, middle of chain) [periplasm] + 2 ditrans,polycis-undecaprenyl diphosphate(3-) [cytosol]
   Genes: (FCEPGJIK_03710 and FCEPGJIK_00978 and FCEPGJIK_02387) or (FCEPGJIK_02216 and FCEPGJIK_03710 and FCEPGJIK_00978) or (FCEPGJIK_03121 and FCEPGJIK_03710 and FCEPGJIK_00978) or (FCEPGJIK_00917 and FCEPGJIK_03710 and FCEPGJIK_00978)

85. Murein polymerizing transglycosylase 2 (three linked units) (__Ecoli_panGEMs__MPTG2)
   Two linked disacharide pentapeptide murein units (uncrosslinked, middle of chain) [periplasm] + undecaprenyldiphospho-N-acetyl-(N-acetylglucosaminyl)muramoyl-L-alanyl-D-gamma-glutamyl-meso-2,6-diaminopimeloyl-D-alanyl-D-alanine(4-) [cytosol] => hydron [cytosol] + Three linked disacharide pentapeptide murein units (uncrosslinked, middle of chain) [periplasm] + ditrans,polycis-undecaprenyl diphosphate(3-) [cytosol]
   Genes: (FCEPGJIK_00917 and FCEPGJIK_03710 and FCEPGJIK_00978) or (FCEPGJIK_03710 and FCEPGJIK_00978 and FCEPGJIK_02387) or (FCEPGJIK_02216 and FCEPGJIK_03710 and FCEPGJIK_00978) or (FCEPGJIK_03121 and FCEPGJIK_03710 and FCEPGJIK_00978)

86. glucose transport via diffusion (extracellular to periplasm) (GLCtex:2)
   D-glucopyranose [extracellular space] <=> D-glucopyranose [periplasm]
   Genes: FCEPGJIK_00828 or FCEPGJIK_03583 or FCEPGJIK_03980 or FCEPGJIK_03448

87. Core oligosaccharide lipid A transport via ABC system (periplasm) (__Ecoli_panGEMs__COLIPAabcpp)
   ATP(4-) [cytosol] + Core oligosaccharide lipid A [cytosol] + H2O [cytosol] => ADP(3-) [cytosol] + Core oligosaccharide lipid A [periplasm] + hydron [cytosol] + phosphate [cytosol]
   Genes: FCEPGJIK_03568

88. Core oligosaccharide lipid A transport via ABC system (periplasm to extracellular) (__Ecoli_panGEMs__COLIPAabctex)
   ATP(4-) [cytosol] + Core oligosaccharide lipid A [periplasm] + H2O [cytosol] => ADP(3-) [cytosol] + Core oligosaccharide lipid A [extracellular space] + hydron [cytosol] + phosphate [cytosol]
   Genes: FCEPGJIK_00479 and FCEPGJIK_02395 and FCEPGJIK_01183 and FCEPGJIK_02394 and FCEPGJIK_02396 and FCEPGJIK_01012 and FCEPGJIK_01184

89. Phosphatidylethanolamine transport via ABC system (n-C14:1, periplasm) (__Ecoli_panGEMs__PE141abcpp)
   ATP(4-) [cytosol] + H2O [cytosol] + Phosphatidylethanolamine (ditetradec-7-enoyl, n-C14:1) [cytosol] => ADP(3-) [cytosol] + hydron [cytosol] + Phosphatidylethanolamine (ditetradec-7-enoyl, n-C14:1) [periplasm] + phosphate [cytosol]
   Genes: FCEPGJIK_03568

90. Phosphatidylethanolamine transport via ABC system (n-C16:1, periplasm) (__Ecoli_panGEMs__PE161abcpp)
   ATP(4-) [cytosol] + H2O [cytosol] + Phosphatidylethanolamine (dihexadec-9enoyl, n-C16:1) [cytosol] => ADP(3-) [cytosol] + hydron [cytosol] + Phosphatidylethanolamine (dihexadec-9enoyl, n-C16:1) [periplasm] + phosphate [cytosol]
   Genes: FCEPGJIK_03568

91. Phosphatidylglycerol transport via ABC system (n-C14:0, periplasm) (__Ecoli_panGEMs__PG140abcpp)
   ATP(4-) [cytosol] + H2O [cytosol] + Phosphatidylglycerol (ditetradecanoyl, n-C14:0) [cytosol] => ADP(3-) [cytosol] + hydron [cytosol] + Phosphatidylglycerol (ditetradecanoyl, n-C14:0) [periplasm] + phosphate [cytosol]
   Genes: FCEPGJIK_03568

92. Phosphatidylglycerol transport via ABC system (n-C14:1, periplasm) (__Ecoli_panGEMs__PG141abcpp)
   ATP(4-) [cytosol] + H2O [cytosol] + Phosphatidylglycerol (ditetradec-7-enoyl, n-C14:1) [cytosol] => ADP(3-) [cytosol] + hydron [cytosol] + Phosphatidylglycerol (ditetradec-7-enoyl, n-C14:1) [periplasm] + phosphate [cytosol]
   Genes: FCEPGJIK_03568

93. Phosphatidylglycerol transport via ABC system (n-C18:0, periplasm) (__Ecoli_panGEMs__PG180abcpp)
   ATP(4-) [cytosol] + H2O [cytosol] + Phosphatidylglycerol (dioctadecanoyl, n-C18:0) [cytosol] => ADP(3-) [cytosol] + hydron [cytosol] + Phosphatidylglycerol (dioctadecanoyl, n-C18:0) [periplasm] + phosphate [cytosol]
   Genes: FCEPGJIK_03568

94. Phosphatidylglycerol transport via ABC system (n-C18:1, periplasm) (__Ecoli_panGEMs__PG181abcpp)
   ATP(4-) [cytosol] + H2O [cytosol] + Phosphatidylglycerol (dioctadec-11-enoyl, n-C18:1) [cytosol] => ADP(3-) [cytosol] + hydron [cytosol] + Phosphatidylglycerol (dioctadec-11-enoyl, n-C18:1) [periplasm] + phosphate [cytosol]
   Genes: FCEPGJIK_03568

95. Phosphatidylglycerophosphate transport via ABC system (n-C14:1, periplasm) (__Ecoli_panGEMs__PGP141abcpp)
   ATP(4-) [cytosol] + H2O [cytosol] + Phosphatidylglycerophosphate (ditetradec-7-enoyl, n-C14:1) [cytosol] => ADP(3-) [cytosol] + hydron [cytosol] + Phosphatidylglycerophosphate (ditetradec-7-enoyl, n-C14:1) [periplasm] + phosphate [cytosol]
   Genes: FCEPGJIK_03568

96. Phosphatidylglycerophosphate transport via ABC system (n-C16:0, periplasm) (__Ecoli_panGEMs__PGP160abcpp)
   ATP(4-) [cytosol] + H2O [cytosol] + Phosphatidylglycerophosphate (dihexadecanoyl, n-C16:0) [cytosol] => ADP(3-) [cytosol] + hydron [cytosol] + Phosphatidylglycerophosphate (dihexadecanoyl, n-C16:0) [periplasm] + phosphate [cytosol]
   Genes: FCEPGJIK_03568

97. Phosphatidylglycerophosphate transport via ABC system (n-C18:0, periplasm) (__Ecoli_panGEMs__PGP180abcpp)
   ATP(4-) [cytosol] + H2O [cytosol] + Phosphatidylglycerophosphate (dioctadecanoyl, n-C18:0) [cytosol] => ADP(3-) [cytosol] + hydron [cytosol] + Phosphatidylglycerophosphate (dioctadecanoyl, n-C18:0) [periplasm] + phosphate [cytosol]
   Genes: FCEPGJIK_03568

98. Phosphatidylglycerol transport via ABC system (n-C12:0, periplasm) (__Ecoli_panGEMs__PG120abcpp)
   ATP(4-) [cytosol] + H2O [cytosol] + Phosphatidylglycerol (didodecanoyl, n-C12:0) [cytosol] => ADP(3-) [cytosol] + hydron [cytosol] + Phosphatidylglycerol (didodecanoyl, n-C12:0) [periplasm] + phosphate [cytosol]
   Genes: FCEPGJIK_03568

99. Phosphatidylethanolamine transport via ABC system (n-C14:0, periplasm) (__Ecoli_panGEMs__PE140abcpp)
   ATP(4-) [cytosol] + H2O [cytosol] + Phosphatidylethanolamine (ditetradecanoyl, n-C14:0) [cytosol] => ADP(3-) [cytosol] + hydron [cytosol] + Phosphatidylethanolamine (ditetradecanoyl, n-C14:0) [periplasm] + phosphate [cytosol]
   Genes: FCEPGJIK_03568

100. 2-Acyl-sn-glycero-3-phosphoethanolamine (n-C14:1) transporter via facilitated diffusion (periplasm) (__Ecoli_panGEMs__2AGPE141tipp)
   2-Acyl-sn-glycero-3-phosphoethanolamine (n-C14:1) [periplasm] => 2-Acyl-sn-glycero-3-phosphoethanolamine (n-C14:1) [cytosol]
   Genes: FCEPGJIK_02805

101. 2-Acyl-sn-glycero-3-phosphoethanolamine (n-C16:1) transporter via facilitated diffusion (periplasm) (__Ecoli_panGEMs__2AGPE161tipp)
   2-Acyl-sn-glycero-3-phosphoethanolamine (n-C16:1) [periplasm] => 2-Acyl-sn-glycero-3-phosphoethanolamine (n-C16:1) [cytosol]
   Genes: FCEPGJIK_02805

102. 2-Acyl-sn-glycero-3-phosphatidate (n-C16:1) transporter via facilitated diffusion (periplasm) (__Ecoli_panGEMs__2AGPA161tipp)
   2-hexadec-9-enoyl-sn-glycerol 3-phosphate [periplasm] => 2-hexadec-9-enoyl-sn-glycerol 3-phosphate [cytosol]
   Genes: FCEPGJIK_02805

103. 2-Acyl-sn-glycero-3-phosphatidate (n-C18:1) transporter via facilitated diffusion (periplasm) (__Ecoli_panGEMs__2AGPA181tipp)
   2-octadec-11-enoyl-sn-glycerol 3-phosphate [periplasm] => 2-octadec-11-enoyl-sn-glycerol 3-phosphate [cytosol]
   Genes: FCEPGJIK_02805

104. 2-Acyl-sn-glycero-3-phosphoglycerol (n-C12:0) transporter via facilitated diffusion (periplasm) (__Ecoli_panGEMs__2AGPG120tipp)
   2-Acyl-sn-glycero-3-phosphoglycerol (n-C12:0) [periplasm] => 2-Acyl-sn-glycero-3-phosphoglycerol (n-C12:0) [cytosol]
   Genes: FCEPGJIK_02805

105. Phosphatidate transport via ABC system (n-C14:1, periplasm) (__Ecoli_panGEMs__PA141abcpp)
   ATP(4-) [cytosol] + H2O [cytosol] + 1,2-ditetradec-7-enoyl-sn-glycerol 3-phosphate [cytosol] => ADP(3-) [cytosol] + hydron [cytosol] + 1,2-ditetradec-7-enoyl-sn-glycerol 3-phosphate [periplasm] + phosphate [cytosol]
   Genes: FCEPGJIK_03568

106. Phosphatidate transport via ABC system (n-C16:1, periplasm) (__Ecoli_panGEMs__PA161abcpp)
   ATP(4-) [cytosol] + H2O [cytosol] + 1,2-dihexadec-9-enoyl-sn-glycerol 3-phosphate [cytosol] => ADP(3-) [cytosol] + hydron [cytosol] + 1,2-dihexadec-9-enoyl-sn-glycerol 3-phosphate [periplasm] + phosphate [cytosol]
   Genes: FCEPGJIK_03568

107. Phosphatidate transport via ABC system (n-C18:0, periplasm) (__Ecoli_panGEMs__PA180abcpp)
   ATP(4-) [cytosol] + H2O [cytosol] + 1,2-dioctadecanoyl-sn-glycerol 3-phosphate [cytosol] => ADP(3-) [cytosol] + hydron [cytosol] + 1,2-dioctadecanoyl-sn-glycerol 3-phosphate [periplasm] + phosphate [cytosol]
   Genes: FCEPGJIK_03568

108. Phosphatidylethanolamine transport via ABC system (n-C12:0, periplasm) (__Ecoli_panGEMs__PE120abcpp)
   ATP(4-) [cytosol] + H2O [cytosol] + Phosphatidylethanolamine (didodecanoyl, n-C12:0) [cytosol] => ADP(3-) [cytosol] + hydron [cytosol] + Phosphatidylethanolamine (didodecanoyl, n-C12:0) [periplasm] + phosphate [cytosol]
   Genes: FCEPGJIK_03568

109. DsbA protein reoxidation reaction (aerobic) (__Ecoli_panGEMs__DSBAO1)
   Periplasmic protein disulfide isomerase I (reduced) [periplasm] + ubiquinone-8 [cytosol] => Periplasmic protein disulfide isomerase I (oxidized) [periplasm] + ubiquinol-8 [cytosol]
   Genes: FCEPGJIK_03804 and FCEPGJIK_01694

110. Thiol:disulfide reductase (DsbC) (__Ecoli_panGEMs__TDSR1)
   Protein disulfide isomerase II (oxidized) [periplasm] + Fused thiol:disulfide interchange protein (reduced) [cytosol] => Protein disulfide isomerase II (reduced) [periplasm] + Fused thiol:disulfide interchange protein (oxidized) [cytosol]
   Genes: FCEPGJIK_02764 and FCEPGJIK_01321

111. 2-Acyl-sn-glycero-3-phosphoethanolamine (n-C18:1) transporter via facilitated diffusion (periplasm) (__Ecoli_panGEMs__2AGPE181tipp)
   2-Acyl-sn-glycero-3-phosphoethanolamine (n-C18:1) [periplasm] => 2-Acyl-sn-glycero-3-phosphoethanolamine (n-C18:1) [cytosol]
   Genes: FCEPGJIK_02805

112. 2-Acyl-sn-glycero-3-phosphatidate (n-C14:0) transporter via facilitated diffusion (periplasm) (__Ecoli_panGEMs__2AGPA140tipp)
   2-tetradecanoyl-sn-glycerol 3-phosphate [periplasm] => 2-tetradecanoyl-sn-glycerol 3-phosphate [cytosol]
   Genes: FCEPGJIK_02805

113. 2-Acyl-sn-glycero-3-phosphatidate (n-C16:0) transporter via facilitated diffusion (periplasm) (__Ecoli_panGEMs__2AGPA160tipp)
   2-hexadecanoyl-sn-glycerol 3-phosphate [periplasm] => 2-hexadecanoyl-sn-glycerol 3-phosphate [cytosol]
   Genes: FCEPGJIK_02805

114. 2-Acyl-sn-glycero-3-phosphatidate (n-C18:0) transporter via facilitated diffusion (periplasm) (__Ecoli_panGEMs__2AGPA180tipp)
   2-octadecanoyl-sn-glycerol 3-phosphate [periplasm] => 2-octadecanoyl-sn-glycerol 3-phosphate [cytosol]
   Genes: FCEPGJIK_02805

115. 2-Acyl-sn-glycero-3-phosphatidate (n-C14:1) transporter via facilitated diffusion (periplasm) (__Ecoli_panGEMs__2AGPA141tipp)
   2-tetradec-7-enoyl-sn-glycerol 3-phosphate [periplasm] => 2-tetradec-7-enoyl-sn-glycerol 3-phosphate [cytosol]
   Genes: FCEPGJIK_02805

116. Phosphatidylethanolamine transport via ABC system (n-C18:1, periplasm) (__Ecoli_panGEMs__PE181abcpp)
   ATP(4-) [cytosol] + H2O [cytosol] + Phosphatidylethanolamine (dioctadec-11-enoyl, n-C18:1) [cytosol] => ADP(3-) [cytosol] + hydron [cytosol] + Phosphatidylethanolamine (dioctadec-11-enoyl, n-C18:1) [periplasm] + phosphate [cytosol]
   Genes: FCEPGJIK_03568

117. Thiol:disulfide reductase (DsbG) (__Ecoli_panGEMs__TDSR2)
   Fused thiol:disulfide interchange protein (reduced) [cytosol] + Periplasmic disulfide isomerase/thiol-disulphide oxidase (oxidized) [periplasm] => Fused thiol:disulfide interchange protein (oxidized) [cytosol] + Periplasmic disulfide isomerase/thiol-disulphide oxidase (reduced) [periplasm]
   Genes: FCEPGJIK_00514 and FCEPGJIK_01321

118. Arabinose modified core oligosaccharide lipid A transport via ABC system (periplasm to extracellular) (__Ecoli_panGEMs__ACOLIPAabctex)
   4-Amino-4-deoxy-L-arabinose modified core oligosaccharide lipid A [periplasm] + ATP(4-) [cytosol] + H2O [cytosol] => 4-Amino-4-deoxy-L-arabinose modified core oligosaccharide lipid A [extracellular space] + ADP(3-) [cytosol] + hydron [cytosol] + phosphate [cytosol]
   Genes: FCEPGJIK_01183 and FCEPGJIK_01184 and FCEPGJIK_02396 and FCEPGJIK_02394 and FCEPGJIK_02395 and FCEPGJIK_01012 and FCEPGJIK_00479

119. Enterobacterial common antigen (x4) core oligosaccharide lipid A transport via ABC system (periplasm to extracellular) (__Ecoli_panGEMs__ECA4COLIPAabctex)
   ATP(4-) [cytosol] + (enterobacterial common antigen)x4 core oligosaccharide lipid A [periplasm] + H2O [cytosol] => ADP(3-) [cytosol] + (enterobacterial common antigen)x4 core oligosaccharide lipid A [extracellular space] + hydron [cytosol] + phosphate [cytosol]
   Genes: FCEPGJIK_01183 and FCEPGJIK_01184 and FCEPGJIK_02396 and FCEPGJIK_02394 and FCEPGJIK_02395 and FCEPGJIK_01012 and FCEPGJIK_00479

120. Core oligosaccharide lipid A diphosphate transport via ABC system (periplasm to extracellular) (__Ecoli_panGEMs__COLIPAPabctex)
   ATP(4-) [cytosol] + Core oligosaccharide lipid A diphosphate [periplasm] + H2O [cytosol] => ADP(3-) [cytosol] + Core oligosaccharide lipid A diphosphate [extracellular space] + hydron [cytosol] + phosphate [cytosol]
   Genes: FCEPGJIK_01183 and FCEPGJIK_01184 and FCEPGJIK_02396 and FCEPGJIK_02394 and FCEPGJIK_02395 and FCEPGJIK_01012 and FCEPGJIK_00479

121. 23dhbsz3 Fe III transport via ABC system periplasm (__Ecoli_panGEMs__DHBSZ3FEabcpp)
   ATP(4-) [cytosol] + 2-3-dihydroxybenzoylserine trimer-Fe-III [periplasm] + H2O [cytosol] => ADP(3-) [cytosol] + 2-3-dihydroxybenzoylserine trimer-Fe-III [cytosol] + hydron [cytosol] + phosphate [cytosol]
   Genes: FCEPGJIK_00531 and FCEPGJIK_00530 and FCEPGJIK_00529 and FCEPGJIK_00527

122. FAD transporter, periplasm (__Ecoli_panGEMs__FADt)
   FAD [cytosol] => FAD [periplasm]
   Genes: FCEPGJIK_00010

123. Transport of poly-?-1,6-N-acetyl-D-glucosamine (poly-?-1,6-N-acetyl-D-glucosamine synthase) (__Ecoli_panGEMs__PUACGAMtr)
   Poly-?-1,6-N-acetyl-D-glucosamine [cytosol] => Poly-?-1,6-N-acetyl-D-glucosamine [periplasm]
   Genes: FCEPGJIK_03669 and FCEPGJIK_03670

124. FAD transport, outer membrane (__Ecoli_panGEMs__FADtex)
   FAD [periplasm] <=> FAD [extracellular space]
   Genes: FCEPGJIK_00828 or FCEPGJIK_03448 or FCEPGJIK_03980 or FCEPGJIK_03583

125. 1-O-methyl-Beta-D-glucuronate via diffusion (extracellular) (__Ecoli_panGEMs__METGLCURtex)
   1-O-methyl-Beta-D-glucuronate [extracellular space] <=> 1-O-methyl-Beta-D-glucuronate [periplasm]
   Genes: FCEPGJIK_03980 or FCEPGJIK_00828 or FCEPGJIK_03448 or FCEPGJIK_03583

126. FMN transporter, periplasm (__Ecoli_panGEMs__FMNt)
   FMN [cytosol] => FMN [periplasm]
   Genes: FCEPGJIK_00010

127. FMN transport, outer membrane (__Ecoli_panGEMs__FMNtex)
   FMN [periplasm] <=> FMN [extracellular space]
   Genes: FCEPGJIK_03583 or FCEPGJIK_00828 or FCEPGJIK_03448 or FCEPGJIK_03980

128. manganese transport in via permease (no H+) (MN2tpp:2)
   manganese(2+) [cytosol] => manganese(2+) [periplasm]
   Genes: FCEPGJIK_04379

129. O16 antigen (x4) core oligosaccharide lipid A transport via ABC system (periplasm to extracellular) (__Ecoli_panGEMs__O16A4COLIPAabctex)
   ATP(4-) [cytosol] + H2O [cytosol] + (O16 antigen)x4 core oligosaccharide lipid A [periplasm] => ADP(3-) [cytosol] + hydron [cytosol] + (O16 antigen)x4 core oligosaccharide lipid A [extracellular space] + phosphate [cytosol]
   Genes: FCEPGJIK_01183 and FCEPGJIK_01184 and FCEPGJIK_02396 and FCEPGJIK_02394 and FCEPGJIK_02395 and FCEPGJIK_01012 and FCEPGJIK_00479

130. Phosphoethanolamine lipid A transport via ABC system (periplasm to extracellular) (__Ecoli_panGEMs__ENLIPAabctex)
   ATP(4-) [cytosol] + Phosphoethanolamine KDO(2)-lipid (A) [periplasm] + H2O [cytosol] => ADP(3-) [cytosol] + Phosphoethanolamine KDO(2)-lipid (A) [extracellular space] + hydron [cytosol] + phosphate [cytosol]
   Genes: FCEPGJIK_01183 and FCEPGJIK_01184 and FCEPGJIK_02396 and FCEPGJIK_02394 and FCEPGJIK_02395 and FCEPGJIK_01012 and FCEPGJIK_00479

131. O16 antigen (flippase, cytoplasm to periplasm) (__Ecoli_panGEMs__O16AUNDtpp)
   O16 antigen undecaprenyl diphosphate [cytosol] => O16 antigen undecaprenyl diphosphate [periplasm]
   Genes: GAP

132. Phosphoethanolamine lipid IVa transport via vector periplasm to extracellular (__Ecoli_panGEMs__ENLIPIDAt2ex)
   1' Phosphoethanolamin lipidIVa [periplasm] => Periplasmic lipid A binding protein [periplasm] + 1' Phosphoethanolamin lipidIVa [extracellular space]
   Genes: FCEPGJIK_03996